A KEGG organism pathway
Organism: Rickettsia prowazekii BuV67-CWPP (Prokaryotes > Bacteria > Alphaproteobacteria > Rickettsia)
Genes are placed on KEGG's reference pathway by orthology. The organism may not use every step.

[Genes]
- ddl (MA1_01210): D-alanine--D-alanine ligase [K01921; EC 6.3.2.4]
- alr (MA1_00450): alanine racemase [K01775; EC 5.1.1.1]
- MA1_02850: UDP-N-acetylmuramoylalanyl-D-glutamyl-2,6-diaminopimelate--D-alanyl-D-alanyl ligase [K01929; EC 6.3.2.10]
- mraY (MA1_02845): phospho-N-acetylmuramoyl-pentapeptide-transferase [K01000; EC 2.7.8.13]
- murG (MA1_02000): undecaprenyldiphospho-muramoylpentapeptide beta-N-acetylglucosaminyltransferase [K02563; EC 2.4.1.227]

The pathway described above: Vancomycin resistance - Rickettsia prowazekii BuV67-CWPP
KEGG pathway rpo01502
Class: Human Diseases > Drug resistance: antimicrobial

Vancomycin (VCM) is a glycopeptide antibiotic agent that inhibits the synthesis of peptidolgycan in the production of bacterial cell walls. It is active in most Gram-positive bacteria and acts by binding to the D-Ala-D-Ala C-terminus of pentapeptide, thus blocking the addition of subunits to the peptidoglycan backbone. The resistance to VCM was first described among enterococci in the late 1980s in Europe. Subsequently, vancomycin-resistant enteococci (VRE) have been observed in many countries. The genes encoding resistance are carried on plasmids that can tranfer themselves from cell to cell and on tranponsons that can jump from plamids to the chromosome. Up to now, at least six resistance operon types are characterized, namely VanA, VanB, VanC, VanD, VanE and VanG. The VanA and VanB operons are detected on plasmids or in the chromosome, whereas the rest are found in the chromosome. In addition, Streptomyces, which is non-pathogenic, non-glycopeptide-producing actinomycete, also shows high-level resistance to VCM. In Streptomyces, novel genes (vanK and vanJ) are characterized with no counterparts found in the resistance clusters of pathogenic bacteria. The expression of vancomycin resistance pathway is induced by the VanS-VanR two component system, and D-Ala-D-Lac or D-Ala-D-Ser dipsipeptides are formed in place of D-Ala-D-Ala dipeptide. Thus, VCM cannot bind to pentadepsipeptide[D-Lac] or pentadepsipeptide[D-Ser]. The D-Ala-D-Lac variation shows high levels of resistance to VCM, especially in VanA type, wheras the D-Ala-D-Ser variation shows low levels of resistance. The modified pepidoglycan can interact with cross-linking enzymes (PBPs), thus cell wall is successfully formed.
